. (ModelSEED/MicrobiomeNotebooks): Streptomycin biosynthesis
Organism: Oscillibacter sp. KLE 1728
3 reactions and 5 genes.
The model file names no subsystems; reactions are grouped by the subsystem or pathway that their identifiers have in BiGG, VMH, KEGG or MetaCyc, so a group may be only a fragment of its pathway.

1. myo-Inositol:NAD+ 2-oxidoreductase (rxn00879_c0), EC 1.1.1.18
   NAD + L-Inositol <-> NADH + H+ + 2-Inosose  (cytosol)
   Genes: NMLDCG_02065 or NMLDCG_02125 or NMLDCG_02705 or NMLDCG_05125 or NMLDCG_02065 or NMLDCG_02705 or NMLDCG_05125

2. ATP:D-glucose 6-phosphotransferase (rxn00216_c0), EC 2.7.1.1, 2.7.1.2
   ATP + D-Glucose <-> ADP + H+ + D-glucose-6-phosphate  (cytosol)
   Genes: NMLDCG_16740

3. 1D-myo-inositol-3-phosphate lyase (isomerizing) (rxn05072_c0), EC 5.5.1.4
   D-glucose-6-phosphate -> Inositol 3-phosphate  (cytosol)